867_or_mb1_mdr_rdr_dp_mb2_lib_bz_fix (JorgeAEP/JorgeEspejel_MasterThesis): Carbohydrate Metabolism
Organism: an organism or community that the file does not name
3 reactions and 3 genes.
The model file names no subsystems; reactions are grouped by the subsystem or pathway that their identifiers have in BiGG, VMH, KEGG or MetaCyc, so a group may be only a fragment of its pathway.

reaction | equation | compartment | EC | gene rule | PMID
Gluconokinase | ATP + D-Gluconate → 6-Phospho-D-gluconate + ADP + H+ | cytosol | - | NKCLLO_04477 | -
Aldose 1-epimerase | Alpha D-glucose ⇌ D-Glucose | cytosol | 5.1.3.3 | NKCLLO_03084 | -
Salicylate NADH oxygen oxidoreductase 1-hydroxylating | 2 H+ + NADH + O2 + Salicylate → CO2 + H2O + NAD+ + Catechol | cytosol | - | NKCLLO_00970 | -